menaquinol-6 biosynthesis in an organism or community that the file does not name
Subsystem of GCA_003315195.1 (dienerlab/2026_strain_course), a genome-scale metabolic model of an organism or community that the file does not name. It holds 3 reactions and 1 gene.

1. rxn04674 (rxn04674_c0), EC 2.1.1.163
   S-Adenosyl-L-methionine + Demethylphylloquinone -> H+ + S-Adenosyl-homocysteine + Vitamin K1  (cytosol)
   Genes: QNRV01000002_1_93

2. S-adenosylmethione:2-demthylmenaquinole methyltransferase (menaquinone 8) (rxn08130_c0), EC 2.1.1.163
   S-Adenosyl-L-methionine + 2-Demethylmenaquinol 8 -> H+ + S-Adenosyl-homocysteine + Menaquinol 8  (cytosol)
   Genes: QNRV01000002_1_93

3. RXN-9220 (rxn25456_c0), EC 2.1.1.163
   S-Adenosyl-L-methionine + 2-[(2E,6E,10E,14E,18E)-3,7,11,15,19,23-hexamethyltetracosa-2,6,10,14,18,22-hexaen-1-yl]naphthalene-1,4-diol -> H+ + S-Adenosyl-homocysteine + Menaquinol6  (cytosol)
   Genes: QNRV01000002_1_93